A KEGG organism pathway
Organism: Alligator mississippiensis (American alligator) (Eukaryotes > Animals > Reptiles > Crocodylia) (part 14 of 14)
Derived from the reference map by orthology, which does not show that the pathway is active here.

## Further reactions
* 11H-14,15-EETA <=> 11,14,15-THETA. 11H-14,15-EETA + H2O <=> 11,14,15-THETA (R07045, EC 1.14.14.1). Catalysed by cytochrome P450 family 2 subfamily J: CYP2P10.
* 19(S)-HETE <=> Arachidonate. Arachidonate + [Reduced NADPH---hemoprotein reductase] + Oxygen <=> 19(S)-HETE + [Oxidized NADPH---hemoprotein reductase] + H2O (R07046, EC 1.14.14.1, 1.14.14.80). Catalysed by cytochrome P450 family 2 subfamily J: CYP2P10; long-chain fatty acid omega-monooxygenase: CYP2U1.
* 9(10)-EpOME <=> Linoleate. Linoleate + Oxygen + NADPH + H+ <=> 9(10)-EpOME + NADP+ + H2O (R07055, EC 1.14.14.1). Catalysed by cytochrome P450 family 2 subfamily C: 102572949, 102573559, 102573618; cytochrome P450 family 2 subfamily J: CYP2P10; cytochrome P450 family 3 subfamily A: CYP3A, 102570712.
* 12(13)-EpOME <=> Linoleate. Linoleate + Oxygen + NADPH + H+ <=> 12(13)-EpOME + NADP+ + H2O (R07056, EC 1.14.14.1). Catalysed by cytochrome P450 family 2 subfamily C: 102572949, 102573559, 102573618; cytochrome P450 family 2 subfamily J: CYP2P10; cytochrome P450 family 3 subfamily A: CYP3A, 102570712.
* 1-(1-Alkenyl)-sn-glycero-3-phosphoethanolamine <=> O-1-Alk-1-enyl-2-acyl-sn-glycero-3-phosphoethanolamine. O-1-Alk-1-enyl-2-acyl-sn-glycero-3-phosphoethanolamine + H2O <=> 1-(1-Alkenyl)-sn-glycero-3-phosphoethanolamine + Carboxylate (R07379, EC 3.1.1.4). Catalysed by secretory phospholipase A2: 102561536, PLA2G10, 102567178, PLA2G2D, PLA2G1B, 102571295, PLA2G12A, PLA2G3, 102576954, PLA2G12B; phospholipase B1, membrane-associated: PLB1; cytosolic phospholipase A2: PLA2G4A, PLA2G4B, PLA2G4F.1, PLA2G4C, 102571167, 102571708, 102571930, 102572385, PLA2G4E, PLA2G4D, 102573092, PLA2G4F, 106736657; HRAS-like suppressor 3: 102564390, 102569896, PLA2G16, 106737601.
* 1-(1-Alkenyl)-sn-glycero-3-phosphoethanolamine <=> 1-(1-Alkenyl)-sn-glycerol. 1-(1-Alkenyl)-sn-glycero-3-phosphoethanolamine + H2O <=> 1-(1-Alkenyl)-sn-glycerol + Ethanolamine phosphate (R07380, EC 3.1.4.-). Catalysed by ectonucleotide pyrophosphatase/phosphodiesterase family member 6: ENPP6 (102561729).
* 1-(1-Alkenyl)-sn-glycero-3-phosphoethanolamine <=> 1-(1-Alkenyl)-sn-glycero-3-phosphate. 1-(1-Alkenyl)-sn-glycero-3-phosphoethanolamine + H2O <=> 1-(1-Alkenyl)-sn-glycero-3-phosphate + Ethanolamine (R07388, EC 3.1.4.39). Catalysed by ectonucleotide pyrophosphatase/phosphodiesterase family member 2: ENPP2 (106736785); lysophospholipase D: GDPD1 (102569388), MAPK3 (102571095).
* 4-Fluoromuconolactone <=> 2-Maleylacetate. 4-Fluoromuconolactone + H2O <=> 2-Maleylacetate + Hydrofluoric acid (R08121, EC 3.1.1.45). Catalysed by carboxymethylenebutenolidase: CMBL, 102575709.
* 9-cis-Retinol <=> 9-cis-Retinal. 9-cis-Retinol + NAD+ <=> 9-cis-Retinal + NADH + H+ (R08382, EC 1.1.1.315). Catalysed by 11-cis-retinol dehydrogenase / 3alpha-hydroxysteroid dehydrogenase: RDH5.
* 9-cis-Retinal <=> 9-cis-Retinoic acid. 9-cis-Retinal + Oxygen + H2O <=> 9-cis-Retinoic acid + Hydrogen peroxide (R08384, EC 1.2.3.1). Catalysed by aldehyde oxidase: 102557817, 102558050, 102558282, AOX1.
* 9-cis-Retinal <=> 9-cis-Retinoic acid. 9-cis-Retinal + NAD+ + H2O <=> 9-cis-Retinoic acid + NADH + H+ (R08385, EC 1.2.1.36). Catalysed by retinal dehydrogenase: ALDH1A2, ALDH1A1, ALDH1A3.
* 9-cis-Retinol <=> 9-cis-Retinal. 9-cis-Retinol + NADP+ <=> 9-cis-Retinal + NADPH + H+ (R08383, EC 1.1.1.-). Catalysed by dehydrogenase/reductase SDR family member 4: DHRS4; retinol dehydrogenase 12: RDH12.
* Allopregnanolone <=> 5alpha-Pregnane-3alpha,17alpha-diol-20-one. Allopregnanolone + [Reduced NADPH---hemoprotein reductase] + Oxygen <=> 5alpha-Pregnane-3alpha,17alpha-diol-20-one + [Oxidized NADPH---hemoprotein reductase] + H2O (R13213, EC 1.14.14.19). Catalysed by steroid 17alpha-monooxygenase / 17alpha-hydroxyprogesterone deacetylase: CYP17A1.
* N-Acetyl-D-galactosamine <=> N-Acetyl-alpha-D-galactosamine 1-phosphate. N-Acetyl-D-galactosamine + ATP <=> N-Acetyl-alpha-D-galactosamine 1-phosphate + ADP (R08967, EC 2.7.1.157). Catalysed by N-acetylgalactosamine kinase: GALK2 (102566502).
* Links Long-chain acyl-CoA and CoA. Long-chain acyl-CoA + H2O <=> Long-chain fatty acid + CoA (R09450, EC 3.1.2.2). Catalysed by acyl-coenzyme A thioesterase 1/2/4: 102560956, ACOT1; acyl-coenzyme A thioesterase THEM4: THEM4 (102559435), 109281033; acyl-coenzyme A thioesterase 7: ACOT7; acyl-coenzyme A thioesterase MBLAC2: MBLAC2 (102561619).
* Prostaglandin F2alpha <=> Prostaglandin H2. Thioredoxin + Prostaglandin H2 <=> Thioredoxin disulfide + Prostaglandin F2alpha (R09506, EC 1.11.1.20). Catalysed by prostamide/prostaglandin F2alpha synthase: PRXL2B (102569997).
* FADH2 <=> FAD. FAD + NADPH + H+ <=> FADH2 + NADP+ (R09520, EC 1.5.1.30). Catalysed by biliverdin reductase / flavin reductase: BLVRB.
* Phosphatidylinositol-3,4,5-trisphosphate <=> 1-Phosphatidyl-1D-myo-inositol 3,4-bisphosphate. Phosphatidylinositol-3,4,5-trisphosphate + H2O <=> 1-Phosphatidyl-1D-myo-inositol 3,4-bisphosphate + Orthophosphate (R09827, EC 3.1.3.36, 3.1.3.86). Catalysed by inositol polyphosphate 5-phosphatase INPP5B/F: INPP5B, OCRL; phosphatidylinositol-3,4,5-trisphosphate 5-phosphatase 1: INPP5D (102572303); phosphatidylinositol-3,4,5-trisphosphate 5-phosphatase 2: INPPL1 (102563685), 102576763; inositol polyphosphate 5-phosphatase INPP5E: INPP5E; synaptojanin: SYNJ2, SYNJ1.
* Leukotriene C4 <=> Leukotriene D4. Leukotriene C4 + H2O <=> Leukotriene D4 + L-Glutamate (R09875, EC 3.4.19.14). Catalysed by gamma-glutamyltranspeptidase / glutathione hydrolase / leukotriene-C4 hydrolase: GGT5, GGT1.
* 2,3-Epoxymenaquinone <=> Menaquinol. 2,3-Epoxymenaquinone + Gla protein + H2O <=> Menaquinol + Gla protein precursor + CO2 + Oxygen (R09991, EC 4.1.1.90). Catalysed by vitamin K-dependent gamma-carboxylase: GGCX.
* 2,3-Epoxymenaquinone <=> Menaquinone. 2,3-Epoxymenaquinone + Dithiothreitol <=> Menaquinone + Oxidized dithiothreitol + H2O (R09992, EC 1.17.4.4). Catalysed by vitamin-K-epoxide reductase (warfarin-sensitive): VKORC1L1, VKORC1.
* Linamarin <=> Acetone cyanohydrin. Linamarin + H2O <=> Acetone cyanohydrin + beta-D-Glucose (R10040, EC 3.2.1.21). Catalysed by beta-glucosidase: 102561772.
* N-Acetylaspartylglutamylglutamate <=> N-Acetylaspartylglutamate. N-Acetylaspartylglutamylglutamate + H2O <=> N-Acetylaspartylglutamate + L-Glutamate (R10688, EC 3.4.17.21). Catalysed by glutamate carboxypeptidase II (folate hydrolase 1): FOLH1B (102569346).
* N-Acetylaspartylglutamate <=> N-Acetyl-L-aspartate. ATP + N-Acetyl-L-aspartate + L-Glutamate <=> ADP + Orthophosphate + N-Acetylaspartylglutamate (R10678, EC 6.3.2.41). Catalysed by beta-citrylglutamate/N-acetylaspartylglutamate synthase: RIMKLB.
* N-Acetylaspartylglutamate <=> N-Acetyl-L-aspartate. N-Acetylaspartylglutamate + H2O <=> N-Acetyl-L-aspartate + L-Glutamate (R10687, EC 3.4.17.21). Catalysed by glutamate carboxypeptidase II (folate hydrolase 1): FOLH1B.
* Very-long-chain (3R)-3-hydroxyacyl-CoA <=> Very-long-chain 3-oxoacyl-CoA. Very-long-chain (3R)-3-hydroxyacyl-CoA + NADP+ <=> Very-long-chain 3-oxoacyl-CoA + NADPH + H+ (R10826, EC 1.1.1.330). Catalysed by 17beta-estradiol 17-dehydrogenase / very-long-chain 3-oxoacyl-CoA reductase: HSD17B12.
* Very-long-chain (3R)-3-hydroxyacyl-CoA <=> Very-long-chain trans-2,3-dehydroacyl-CoA. Very-long-chain (3R)-3-hydroxyacyl-CoA <=> Very-long-chain trans-2,3-dehydroacyl-CoA + H2O (R10827, EC 4.2.1.134). Catalysed by very-long-chain (3R)-3-hydroxyacyl-CoA dehydratase: HACD2 (102561980), HACD4 (102563025), HACD1 (102564740), HACD3 (102568329).
* 1-Phosphatidyl-1D-myo-inositol 3,5-bisphosphate <=> 1-Phosphatidyl-1D-myo-inositol 5-phosphate. 1-Phosphatidyl-1D-myo-inositol 3,5-bisphosphate + H2O <=> 1-Phosphatidyl-1D-myo-inositol 5-phosphate + Orthophosphate (R10928, EC 3.1.3.95). Catalysed by myotubularin: MTM1; myotubularin-related protein 1/2: MTMR2 (102564682), MTMR1 (106737108); myotubularin-related protein 3/4: MTMR3 (102565909), MTMR4 (102573738); myotubularin-related protein 6/7/8: MTMR7 (102564229), MTMR8 (102574139), MTMR6 (106736685); myotubularin-related protein 14: MTMR14 (102568445).
* 1-Phosphatidyl-1D-myo-inositol 5-phosphate <=> 1-Phosphatidyl-D-myo-inositol 4,5-bisphosphate. ATP + 1-Phosphatidyl-1D-myo-inositol 5-phosphate <=> ADP + 1-Phosphatidyl-D-myo-inositol 4,5-bisphosphate (R05803, EC 2.7.1.149). Catalysed by 1-phosphatidylinositol-5-phosphate 4-kinase: PIP4K2C (102573027), PIP4K2B (102573231), PIP4K2A (102573553).
* (S)-2-Aminobutanoate <=> 2-Oxobutanoate. (S)-2-Aminobutanoate + 2-Oxoglutarate <=> 2-Oxobutanoate + L-Glutamate (R10991, EC 2.6.1.42). Catalysed by branched-chain amino acid aminotransferase: BCAT2, BCAT1.
* (S)-2-Aminobutanoate <=> 2-Oxobutanoate. L-Alanine + 2-Oxobutanoate <=> Pyruvate + (S)-2-Aminobutanoate (R10992, EC 2.6.1.44). Catalysed by alanine-glyoxylate transaminase / (R)-3-amino-2-methylpropionate-pyruvate transaminase: AGXT2.
* (S)-2-Aminobutanoate <=> gamma-L-Glutamyl-L-2-aminobutyrate. ATP + L-Glutamate + (S)-2-Aminobutanoate <=> ADP + Orthophosphate + gamma-L-Glutamyl-L-2-aminobutyrate (R10993, EC 6.3.2.2). Catalysed by glutamate---cysteine ligase catalytic subunit: GCLC; glutamate---cysteine ligase regulatory subunit: GCLM.
* gamma-L-Glutamyl-L-2-aminobutyrate <=> Ophthalmate. ATP + gamma-L-Glutamyl-L-2-aminobutyrate + Glycine <=> ADP + Orthophosphate + Ophthalmate (R10994, EC 6.3.2.3). Catalysed by glutathione synthase: GSS.
* 1-Phosphatidyl-1D-myo-inositol 3,5-bisphosphate <=> 1-Phosphatidyl-1D-myo-inositol 3-phosphate. 1-Phosphatidyl-1D-myo-inositol 3,5-bisphosphate + H2O <=> 1-Phosphatidyl-1D-myo-inositol 3-phosphate + Orthophosphate (R12124, EC 3.1.3.-). Catalysed by phosphatidylinositol 3,5-bisphosphate 5-phosphatase: FIG4 (102572930).
* Polyprenol <=> Dolichol. Dolichol + NADP+ <=> Polyprenol + NADPH + H+ (R12299, EC 1.3.1.94). Catalysed by 3-oxo-5-alpha-steroid 4-dehydrogenase 3 / polyprenol reductase: SRD5A3.
* Dolichol <=> Dolichyl phosphate. CTP + Dolichol <=> CDP + Dolichyl phosphate (R01018, EC 2.7.1.108). Catalysed by dolichol kinase: DOLK (102575563).
* Dolichol <=> Dolichal. Dolichol + NADP+ <=> Dolichal + NADPH + H+ (R13403, EC 1.1.1.441). Catalysed by polyprenol dehydrogenase [NAD(P)H]: DHRSX (102566055).
* Dolichal <=> ditrans,polycis-Polyprenal. Dolichal + NADP+ <=> ditrans,polycis-Polyprenal + NADPH + H+ (R13444, EC 1.3.1.94). Catalysed by 3-oxo-5-alpha-steroid 4-dehydrogenase 3 / polyprenol reductase: SRD5A3.
* C22972 <=> C22966 + Hexadecanoic acid. C22972 + H2O <=> C22966 + Hexadecanoic acid (R12687, EC 3.-.-.-). Catalysed by GPI inositol-deacylase: PGAP1.
* C22966 <=> C22967. C22966 + H2O <=> C22967 + Unsaturated fatty acid (R13395, EC 3.1.1.-). Catalysed by post-GPI attachment to proteins factor 3: PGAP3.
* Daidzin <=> Daidzein. Daidzin + H2O <=> Daidzein + beta-D-Glucose (R13051, EC 3.2.1.21). Catalysed by beta-glucosidase: 102561772.
* Type II A antigen <=> III3,IV2Fuca,IV3GalNAca-nLc4-Cer. Type II A antigen + GDP-L-fucose <=> III3,IV2Fuca,IV3GalNAca-nLc4-Cer + GDP (R13173, EC 2.4.1.65). Catalysed by galactoside 3(4)-fucosyltransferase 3: FUT3.
* 5alpha-Pregnane-3,20-dione <=> 5alpha-Pregnan-17alpha-ol-3,20-dione. 5alpha-Pregnane-3,20-dione + [Reduced NADPH---hemoprotein reductase] + Oxygen <=> 5alpha-Pregnan-17alpha-ol-3,20-dione + [Oxidized NADPH---hemoprotein reductase] + H2O (R13212, EC 1.14.14.19). Catalysed by steroid 17alpha-monooxygenase / 17alpha-hydroxyprogesterone deacetylase: CYP17A1.
* (GlcN)1 (Man)3 (EtN)2 (P)2 (protein)1 (Ino-P)1 <=> (GalNAc)1 (GlcN)1 (Man)3 (EtN)2 (P)2 (protein)1 (Ino-P)1. UDP-N-acetyl-D-galactosamine + G13046 <=> UDP + G13350 (R13390). Catalysed by post-GPI attachment to proteins factor 4: PGAP4 (102558501).
* (GalNAc)1 (GlcN)1 (Man)3 (EtN)2 (P)2 (protein)1 (Ino-P)1 <=> (Gal)1 (GalNAc)1 (GlcN)1 (Man)3 (EtN)2 (P)2 (protein)1 (Ino-P)1. UDP-D-galactose + G13350 <=> UDP + G13351 (R13391, EC 2.4.1.62). Catalysed by ganglioside galactosyltransferase: B3GALT4.
* Polyprenol <=> ditrans,polycis-Polyprenal. Polyprenol + NAD+ <=> ditrans,polycis-Polyprenal + NADH + H+ (R13402, EC 1.1.1.441). Catalysed by polyprenol dehydrogenase [NAD(P)H]: DHRSX.
* 21-Deoxycortisol <=> 11beta-Hydroxyandrost-4-ene-3,17-dione. 21-Deoxycortisol + [Reduced NADPH---hemoprotein reductase] + Oxygen <=> 11beta-Hydroxyandrost-4-ene-3,17-dione + Acetate + [Oxidized NADPH---hemoprotein reductase] + H2O (R13460, EC 1.14.14.32). Catalysed by steroid 17alpha-monooxygenase / 17alpha-hydroxyprogesterone deacetylase: CYP17A1.
* Acyl-[acyl-carrier protein] + Malonyl-[acyl-carrier protein] <=> 3-Oxoacyl-[acyl-carrier protein] + CO2 + Acyl-carrier protein (R02768, EC 2.3.1.179). Catalysed by 3-oxoacyl-[acyl-carrier-protein] synthase II: OXSM.

## Other genes on the map
* UQCRFS1 (102566104): ubiquinol-cytochrome c reductase iron-sulfur subunit [K00411; EC 7.1.1.8]
* CYTB (808241): cytochrome b [K00412]
* CYC1 (102557815): ubiquinol-cytochrome c reductase cytochrome c1 subunit [K00413]
* 102574306: ubiquinol-cytochrome c reductase core subunit 1 [K00414]
* UQCRC2 (102566246): ubiquinol-cytochrome c reductase core subunit 2 [K00415]
* UQCRH (102568391): ubiquinol-cytochrome c reductase subunit 6 [K00416]
* UQCRB (102568880): ubiquinol-cytochrome c reductase subunit 7 [K00417]
* 102559394: ubiquinol-cytochrome c reductase subunit 8 [K00418]
* 102566384: ubiquinol-cytochrome c reductase subunit 9 [K00419]
* 102577101: ubiquinol-cytochrome c reductase subunit 10 [K00420]
* SCD5 (102574144): stearoyl-CoA desaturase (Delta-9 desaturase) [K00507; EC 1.14.19.1]
* SCD (102576744): stearoyl-CoA desaturase (Delta-9 desaturase) [K00507; EC 1.14.19.1]
* B3GAT1 (102568198): galactosylgalactosylxylosylprotein 3-beta-glucuronosyltransferase 1 [K00735; EC 2.4.1.135]
* 102570391: galactosylgalactosylxylosylprotein 3-beta-glucuronosyltransferase 1 [K00735; EC 2.4.1.135]
* ST6GAL2 (102569903): beta-galactoside alpha-2,6-sialyltransferase (sialyltransferase 2) [K00779; EC 2.4.3.1]
* 109283416: H+/K+-exchanging ATPase subunit alpha [K01542; EC 7.2.2.19]
* ATP4B (102575926): H+/K+-exchanging ATPase subunit beta [K01543; EC 7.2.2.19]
* ATP12A (102561484): non-gastric H+/K+-exchanging ATPase [K01544; EC 7.2.2.19]
* GLCE (102568999): heparosan-N-sulfate-glucuronate 5-epimerase [K01793; EC 5.1.3.17]
* ATP8 (808243): ATP synthase F0 subunit 8 [K02125]
* ATP6 (808244): ATP synthase F0 subunit 6 [K02126]
* ATP5PB (102572951): F-type H+-transporting ATPase subunit b [K02127]
* ATP5MC1 (102558448): F-type H+-transporting ATPase subunit c [K02128]
* ATP5MC2 (102560496): F-type H+-transporting ATPase subunit c [K02128]
* ATP5MC3 (102567022): F-type H+-transporting ATPase subunit c [K02128]
* ATP5ME (102565257): F-type H+-transporting ATPase subunit e [K02129]
* ATP5PF (102572938): F-type H+-transporting ATPase subunit 6 [K02131]
* ATP5F1A (102576672): F-type H+-transporting ATPase subunit alpha [K02132]
* 102573267: F-type H+-transporting ATPase subunit beta [K02133; EC 7.1.2.2]
* ATP5F1B (102573415): F-type H+-transporting ATPase subunit beta [K02133; EC 7.1.2.2]
* ATP5F1D (102569884): F-type H+-transporting ATPase subunit delta [K02134]
* ATP5F1E (102558109): F-type H+-transporting ATPase subunit epsilon [K02135]
* ATP5F1C (102560397): F-type H+-transporting ATPase subunit gamma [K02136]
* ATP5PD (102567010): F-type H+-transporting ATPase subunit d [K02138]
* ATP5MG (102568160): F-type H+-transporting ATPase subunit g [K02140]
* ATP6V1H (102570066): ATPase H+ transporting V1 subunit H [K02144]
* ATP6V1A (102571000): V-type proton ATPase catalytic subunit A [K02145; EC 7.1.2.2]
* ATP6V1A (102575551): ATPase H+ transporting V1 subunit A [K02145; EC 7.1.2.2]
* ATP6V0D2 (102566859): ATPase H+ transporting V0 subunit d2 [K02146]
* ATP6V0D1 (106736986): ATPase H+ transporting V0 subunit d1 [K02146]
* ATP6V1B1 (102567970): V-type proton ATPase subunit B, kidney isoform [K02147]
* ATP6V1B2 (102576299): ATPase H+ transporting V1 subunit B2 [K02147]
* ATP6V1C2 (102572514): ATPase H+ transporting V1 subunit C2 [K02148]
* ATP6V1C1 (106736871): ATPase H+ transporting V1 subunit C1 [K02148]
* ATP6V1D (102566612): ATPase H+ transporting V1 subunit D [K02149]
* ATP6V1E1 (102574584): ATPase H+ transporting V1 subunit E1 [K02150]
* ATP6V1F (102571919): ATPase H+ transporting V1 subunit F [K02151]
* ATP6V1G1 (102563783): ATPase H+ transporting V1 subunit G1 [K02152]
* ATP6V1G2 (102570417): V-type proton ATPase subunit G 2 [K02152]
* ATP6V1G3 (102574731): ATPase H+ transporting V1 subunit G3 [K02152]
* ATP6V0E1 (102558954): V-type H+-transporting ATPase subunit e [K02153]
* ATP6V0E2 (102566585): V-type H+-transporting ATPase subunit e [K02153]
* TCIRG1 (102559672): T-cell immune regulator 1, ATPase H+ transporting V0 subunit a3 [K02154]
* ATP6V0A2 (102569694): ATPase H+ transporting V0 subunit a2 [K02154]
* ATP6V0A1 (102572518): ATPase H+ transporting V0 subunit a1 [K02154]
* ATP6V0A4 (106736679): ATPase H+ transporting V0 subunit a4 [K02154]
* ATP6V0C (102573788): ATPase H+ transporting V0 subunit c [K02155]
* COX1 (808239): cytochrome c oxidase subunit I [K02256; EC 7.1.1.9]
* COX11 (102565098): cytochrome c oxidase assembly protein COX11, mitochondrial [K02258]
* 102566899: cytochrome c oxidase copper chaperone [K02260]
* COX2 (808245): cytochrome c oxidase subunit II [K02261]
* COX3 (808240): cytochrome c oxidase subunit III [K02262]
* COX4I2 (102559681): cytochrome c oxidase subunit 4 [K02263]
* 102574712: cytochrome c oxidase subunit 4 [K02263]
* 102561310: cytochrome c oxidase subunit 5a [K02264]
* COX5B (102558121): cytochrome c oxidase subunit 5b [K02265]
* COX6A1 (102557997): cytochrome c oxidase subunit 6a [K02266]
* 102566346: cytochrome c oxidase subunit 6a [K02266]
* COX6B1 (102563227): cytochrome c oxidase subunit 6b [K02267]
* COX6B2 (102566613): cytochrome c oxidase subunit 6b [K02267]
* COX6C (102566130): cytochrome c oxidase subunit 6c [K02268]
* 102558154: cytochrome c oxidase subunit 7a [K02270]
* COX7A2L (102570786): cytochrome c oxidase subunit 7a [K02270]
* COX7B (102572384): cytochrome c oxidase subunit 7b [K02271]
* 102571075: cytochrome c oxidase subunit 7c [K02272]
* 102574710: cytochrome c oxidase subunit 8 [K02273]
* GNPDA1 (102558018): glucosamine-6-phosphate deaminase 1 [K02564; EC 3.5.99.6]
* GNPDA2 (102568401): glucosamine-6-phosphate deaminase 2 [K02564; EC 3.5.99.6]
* NDST1 (102566193): heparan sulfate N-deacetylase/N-sulfotransferase NDST1 [K02576; EC 3.5.1.-, 2.8.2.8]
* NDST2 (102569219): heparan sulfate N-deacetylase/N-sulfotransferase NDST2 [K02577; EC 3.5.1.-, 2.8.2.8]
* NDST3 (102575391): heparan sulfate N-deacetylase/N-sulfotransferase NDST3 [K02578; EC 3.5.1.-, 2.8.2.8]
* NDST4 (106736621): heparan sulfate N-deacetylase/N-sulfotransferase NDST4 [K02579; EC 3.5.1.-, 2.8.2.8]
* SLC33A1 (102565087): MFS transporter, PAT family, solute carrier family 33 (acetyl-CoA transportor), member 1 [K03372; EC 2.3.1.-]
* ATP6V0B (102557934): ATPase H+ transporting V0 subunit b [K03661]
* ATP6AP1 (102570085): ATPase H+ transporting accessory protein 1 [K03662]
* 102572825: V-type proton ATPase subunit S1 [K03662]
* ST3GAL6 (102570018): N-acetyllactosaminide alpha-2,3-sialyltransferase (sialyltransferase 10) [K03792; EC 2.4.3.6]
* NDUFS4 (102562322): NADH dehydrogenase (ubiquinone) Fe-S protein 4 [K03937]
* NDUFS5 (102564598): NADH dehydrogenase (ubiquinone) Fe-S protein 5 [K03938]
* NDUFS6 (102566319): NADH dehydrogenase (ubiquinone) Fe-S protein 6 [K03939]
* NDUFV3 (102563803): NADH dehydrogenase (ubiquinone) flavoprotein 3 [K03944]
* NDUFA1 (102564782): NADH dehydrogenase (ubiquinone) 1 alpha subcomplex subunit 1 [K03945]
* NDUFA2 (102570940): NADH dehydrogenase (ubiquinone) 1 alpha subcomplex subunit 2 [K03946]
* NDUFA3 (102567260): NADH dehydrogenase (ubiquinone) 1 alpha subcomplex subunit 3 [K03947]
* COXFA4 (109285827): NADH dehydrogenase (ubiquinone) 1 alpha subcomplex subunit 4 [K03948]
* NDUFA5 (102572487): NADH dehydrogenase (ubiquinone) 1 alpha subcomplex subunit 5 [K03949]
* NDUFA6 (102560366): NADH dehydrogenase (ubiquinone) 1 alpha subcomplex subunit 6 [K03950]
* NDUFA7 (102574865): NADH dehydrogenase (ubiquinone) 1 alpha subcomplex subunit 7 [K03951]
* NDUFA8 (102564056): NADH dehydrogenase (ubiquinone) 1 alpha subcomplex subunit 8 [K03952]
* NDUFA9 (102569813): NADH dehydrogenase (ubiquinone) 1 alpha subcomplex subunit 9 [K03953]
* NDUFA10 (102576596): NADH dehydrogenase (ubiquinone) 1 alpha subcomplex subunit 10 [K03954]
* NDUFAB1 (102561172): NADH dehydrogenase (ubiquinone) 1 alpha/beta subcomplex 1, acyl-carrier protein [K03955]
* NDUFA11 (106738069): NADH dehydrogenase (ubiquinone) 1 alpha subcomplex subunit 11 [K03956]
* NDUFB1 (102562014): NADH dehydrogenase (ubiquinone) 1 beta subcomplex subunit 1 [K03957]
* NDUFB2 (102564435): NADH dehydrogenase (ubiquinone) 1 beta subcomplex subunit 2 [K03958]
* NDUFB3 (102574700): NADH dehydrogenase (ubiquinone) 1 beta subcomplex subunit 3 [K03959]
* NDUFB4 (102563812): NADH dehydrogenase (ubiquinone) 1 beta subcomplex subunit 4 [K03960]
* NDUFB5 (102558440): NADH dehydrogenase (ubiquinone) 1 beta subcomplex subunit 5 [K03961]
* NDUFB6 (102564817): NADH dehydrogenase (ubiquinone) 1 beta subcomplex subunit 6 [K03962]
* NDUFB7 (102558955): NADH dehydrogenase (ubiquinone) 1 beta subcomplex subunit 7 [K03963]
* NDUFB8 (102557625): NADH dehydrogenase (ubiquinone) 1 beta subcomplex subunit 8 [K03964]
* NDUFB10 (102571031): NADH dehydrogenase (ubiquinone) 1 beta subcomplex subunit 10 [K03966]
* NDUFC1 (102568144): NADH dehydrogenase (ubiquinone) 1 subunit C1 [K03967]
* NDUFC2 (102568181): NADH dehydrogenase (ubiquinone) 1 subunit C2 [K03968]
* GPAA1 (102558046): GPI-anchor transamidase subunit GAA1 [K05289]
* PIGK (102567598): GPI-anchor transamidase subunit K [K05290]
* PIGS (102575933): GPI-anchor transamidase subunit S [K05291]
* PIGT (102557879): GPI-anchor transamidase subunit T [K05292]
* PIGU (102574515): GPI-anchor transamidase subunit U [K05293]
* 102563299: cytochrome c [K08738]
* CYCS (102572390): cytochrome c [K08738]
* B4GALNT3 (102563895): beta-1,4-N-acetylgalactosaminyltransferase 3 [K09656; EC 2.4.1.244]
* B4GALNT4 (102569972): beta-1,4-N-acetylgalactosaminyltransferase 4 [K09657; EC 2.4.1.244]
* CHST8 (102575705): carbohydrate 4-sulfotransferase 8 [K09672; EC 2.8.2.-]
* CHST9 (102576214): carbohydrate 4-sulfotransferase 9 [K09673; EC 2.8.2.-]
* CHST10 (102568711): carbohydrate 3-sulfotransferase 10 [K09674; EC 2.8.2.-]
* B3GAT2 (102561089): galactosylgalactosylxylosylprotein 3-beta-glucuronosyltransferase 2 [K10157; EC 2.4.1.135]
* NDUFB11 (102562840): NADH dehydrogenase (ubiquinone) 1 beta subcomplex subunit 11 [K11351]
* NDUFA12 (102568884): NADH dehydrogenase (ubiquinone) 1 alpha subcomplex subunit 12 [K11352]
* NDUFA13 (102573279): NADH dehydrogenase (ubiquinone) 1 alpha subcomplex subunit 13 [K11353]
* PDHX (102577342): dihydrolipoamide dehydrogenase-binding protein of pyruvate dehydrogenase complex [K13997]
* PFKFB2 (102577018): 6-phosphofructo-2-kinase / fructose-2,6-biphosphatase 2 [K19029; EC 2.7.1.105, 3.1.3.46]
* PFKFB4 (102571849): 6-phosphofructo-2-kinase / fructose-2,6-biphosphatase 4 [K19030; EC 2.7.1.105, 3.1.3.46]

Name of this pathway: Metabolic pathways - Alligator mississippiensis (American alligator)
KEGG pathway amj01100

## Modules complete in this genome
* Steroid hormone biosynthesis, cholesterol => pregnenolone => progesterone (M00107)
* C21-Steroid hormone biosynthesis, progesterone => cortisol/cortisone (M00109)
* C19/C18-Steroid hormone biosynthesis, pregnenolone => androstenedione => estrone (M00110)
* Serine biosynthesis, glycerate-3P => serine (M00020)
* GABA (gamma-Aminobutyrate) shunt (M00027)
* Thyroid hormone biosynthesis, tyrosine => triiodothyronine/thyroxine (M00043)
* C10-C20 isoprenoid biosynthesis, non-plant eukaryotes (M00367)
* Urea cycle (M00029)
* Methionine degradation (M00035)
* Ubiquinone biosynthesis, eukaryotes, 4-hydroxybenzoate + polyprenyl-PP => ubiquinone (M00128)
* Ascorbate biosynthesis, animals, glucose-1P => ascorbate (M00129)
* Pyrimidine degradation, uracil => beta-alanine, thymine => 3-aminoisobutanoate (M00046)
* De novo purine biosynthesis, PRPP + glutamine => IMP (M00048)
* Adenine ribonucleotide biosynthesis, IMP => ADP,ATP (M00049)
* Guanine ribonucleotide biosynthesis, IMP => GDP,GTP (M00050)
* Pyrimidine ribonucleotide biosynthesis, UMP => UDP/UTP,CDP/CTP (M00052)
* Inositol phosphate metabolism, PI=> PIP2 => Ins(1,4,5)P3 => Ins(1,3,4,5)P4 (M00130)
* Inositol phosphate metabolism, Ins(1,3,4,5)P4 => Ins(1,3,4)P3 => myo-inositol (M00131)
* Inositol phosphate metabolism, Ins(1,3,4)P3 => phytate (M00132)
* Polyamine biosynthesis, arginine => ornithine => putrescine (M00134)
* Lysine degradation, lysine => saccharopine => acetoacetyl-CoA (M00032)
* Deoxyribonucleotide biosynthesis, ADP/GDP/CDP/UDP => dATP/dGTP/dCTP/dUTP (M00053)
* Methionine salvage pathway (M00034)
* Leucine degradation, leucine => acetoacetate + acetyl-CoA (M00036)
* beta-Oxidation, acyl-CoA synthesis (M00086)
* GPI-anchor biosynthesis, core oligosaccharide (M00065)
* Lactosylceramide biosynthesis (M00066)
* C1-unit interconversion, eukaryotes (M00141)
* NADH:ubiquinone oxidoreductase, mitochondria (M00142)
* N-glycan precursor biosynthesis (M00055)
* Glycosaminoglycan biosynthesis, linkage tetrasaccharide (M00057)
* Glycosaminoglycan biosynthesis, chondroitin sulfate backbone (M00058)
* Glycosaminoglycan biosynthesis, heparan sulfate backbone (M00059)
* Cysteine biosynthesis, homocysteine + serine => cysteine (M00338)
* Melatonin biosynthesis, animals, tryptophan => serotonin => melatonin (M00037)
* Tryptophan metabolism, tryptophan => kynurenine => 2-aminomuconate (M00038)
* Catecholamine biosynthesis, tyrosine => dopamine => noradrenaline => adrenaline (M00042)
* Tyrosine degradation, tyrosine => homogentisate (M00044)
* Creatine pathway (M00047)
* NADH dehydrogenase (ubiquinone) Fe-S protein/flavoprotein complex, mitochondria (M00143)
* NADH dehydrogenase (ubiquinone) 1 alpha subcomplex (M00146)
* Succinate dehydrogenase (ubiquinone) (M00148)
* Citrate cycle, first carbon oxidation, oxaloacetate => 2-oxoglutarate (M00010)
* Citrate cycle, second carbon oxidation, 2-oxoglutarate => oxaloacetate (M00011)
* Glycolysis, core module involving three-carbon compounds (M00002)
* Gluconeogenesis, oxaloacetate => fructose-6P (M00003)
* Pentose phosphate pathway (Pentose phosphate cycle) (M00004)
* PRPP biosynthesis, ribose-5P => PRPP (M00005)
* Pentose phosphate pathway, oxidative phase, glucose-6P => ribulose-5P (M00006)
* Glycolysis (Embden-Meyerhof pathway), glucose => pyruvate (M00001)
* Glutathione biosynthesis, glutamate => glutathione (M00118)
* Fatty acid elongation in endoplasmic reticulum (M00415)
* Pentose phosphate pathway, non-oxidative phase, fructose-6P => ribose-5P (M00007)
* Citrate cycle (TCA cycle, Krebs cycle) (M00009)
* Cholecalciferol biosynthesis (M00103)
* Glucuronate pathway (uronate pathway) (M00014)
* Coenzyme A biosynthesis, pantothenate => CoA (M00120)
* C5 isoprenoid biosynthesis, mevalonate pathway (M00095)
* Acylglycerol degradation (M00098)
* Sphingosine biosynthesis (M00099)
* Sphingosine degradation (M00100)
* Propanoyl-CoA metabolism, propanoyl-CoA => succinyl-CoA (M00741)
* Cytochrome bc1 complex respiratory unit (M00151)
* Cytochrome bc1 complex (M00152)
* Cytochrome c oxidase (M00154)
* UDP-Glc biosynthesis, Glc => UDP-Glc (M00549)
* Betaine biosynthesis, choline => betaine (M00555)
* Glycine cleavage system (M00621)
* Galactose degradation, Leloir pathway, galactose => alpha-D-glucose-1P (M00632)
* UDP-Gal biosynthesis, Gal => UDP-Gal (M00554)
* Sulfoglycolipids biosynthesis, ceramide/1-alkyl-2-acylglycerol => sulfatide/seminolipid (M00067)
* Glycosphingolipid biosynthesis, globo-series, LacCer => Gb4Cer (M00068)
* Glycosphingolipid biosynthesis, ganglio series, LacCer => GT3 (M00069)
* Glycosphingolipid biosynthesis, lacto-series, LacCer => Lc4Cer (M00070)
* Glycosphingolipid biosynthesis, neolacto-series, LacCer => nLc4Cer (M00071)
* N-glycosylation by oligosaccharyltransferase (M00072)
* N-glycan precursor trimming (M00073)
* Dermatan sulfate degradation (M00076)
* Chondroitin sulfate degradation (M00077)
* V-type ATPase, eukaryotes (M00160)
* Heparan sulfate degradation (M00078)
* Keratan sulfate degradation (M00079)
* Fatty acid biosynthesis, initiation (M00082)
* Fatty acid biosynthesis, elongation (M00083)
* Pyruvate oxidation, pyruvate => acetyl-CoA (M00307)
* Fatty acid elongation in mitochondria (M00085)
* beta-Oxidation (M00087)
* Triacylglycerol biosynthesis (M00089)
* Phosphatidylcholine (PC) biosynthesis, choline => PC (M00090)
* Phosphatidylcholine (PC) biosynthesis, PE => PC (M00091)
* Phosphatidylethanolamine (PE) biosynthesis, ethanolamine => PE (M00092)
* Ceramide biosynthesis (M00094)
* beta-Oxidation, peroxisome, VLCFA (M00861)
* Heme biosynthesis, animals and fungi, glycine => heme (M00868)
* Tetrahydrobiopterin biosynthesis, GTP => BH4 (M00842)
* Arginine biosynthesis, ornithine => arginine (M00844)
* Glycogen degradation, glycogen => glucose-6P (M00855)
* Glycogen biosynthesis, glucose-1P => glycogen/starch (M00854)
* Lipoic acid biosynthesis, eukaryotes, octanoyl-ACP => dihydrolipoyl-H (M00882)
* Lipoic acid biosynthesis, animals and bacteria, octanoyl-ACP => dihydrolipoyl-H => dihydrolipoyl-E2 (M00883)
* Molybdenum cofactor biosynthesis, GTP => molybdenum cofactor (M00880)
* UDP-GlcNAc biosynthesis, eukaryotes, Fru-6P => UDP-GlcNAc (M00892)
* O-glycan biosynthesis, mannose type (core M3) (M00872)
* beta-Oxidation, peroxisome, tri/dihydroxycholestanoyl-CoA => choloyl/chenodeoxycholoyl-CoA (M00862)
* Pyrimidine deoxyribonucleotide biosynthesis, UDP => dTTP (M00938)
* Proline degradation, proline => glutamate (M00970)
* Proline metabolism (M00972)
* Guanine ribonucleotide degradation, GMP => Urate (M00959)
* CMP-Neu5Ac/Neu5Gc biosynthesis, animals, UDP-GlcNAc => CMP-Neu5Ac => CMP-Neu5Gc (M00955)
* Betaine metabolism, animals, betaine => glycine (M00974)
* Adenine ribonucleotide degradation, AMP => Urate (M00958)
* NAD biosynthesis, tryptophan => quinolinate => NAD (M00912)
* GDP-L-Fuc biosynthesis, GDP-Man => GDP-L-Fuc (M01016)
* C19-Steroid hormone biosynthesis (androgen backdoor pathway), pregnenolone => androsterone => dihydrotestosterone (M00977)
* GPI-anchor remodeling (M00983)
* UDP-GlcNAc biosynthesis, GlcNAc => UDP-GlcNAc (M01003)
* GDP-Man biosynthesis, Man => GDP-Man (M01015)
* GDP-L-Fuc biosynthesis, L-Fuc => GDP-L-Fuc (M01001)
* GDP-Man biosynthesis, Fru-6P => GDP-Man (M01000)
* C19-Steroid hormone biosynthesis, pregnenolone => testosterone => dihydrotestosterone (M00976)

## Related pathways
* Glycolysis / Gluconeogenesis; Citrate cycle (TCA cycle); Pentose phosphate pathway; Pentose and glucuronate interconversions; Fructose and mannose metabolism; Galactose metabolism; Ascorbate and aldarate metabolism; Fatty acid biosynthesis; Fatty acid elongation; Fatty acid degradation; Steroid biosynthesis; Primary bile acid biosynthesis; Ubiquinone and other terpenoid-quinone biosynthesis; Steroid hormone biosynthesis; Oxidative phosphorylation; Arginine biosynthesis; Purine metabolism; Caffeine metabolism; Pyrimidine metabolism; Alanine, aspartate and glutamate metabolism; Glycine, serine and threonine metabolism; Cysteine and methionine metabolism; Valine, leucine and isoleucine degradation; Valine, leucine and isoleucine biosynthesis; Lysine degradation; Arginine and proline metabolism; Histidine metabolism; Tyrosine metabolism; Phenylalanine metabolism; Tryptophan metabolism; Phenylalanine, tyrosine and tryptophan biosynthesis; beta-Alanine metabolism; Taurine and hypotaurine metabolism; Phosphonate and phosphinate metabolism; Selenocompound metabolism; D-Amino acid metabolism; Glutathione metabolism; Starch and sucrose metabolism; N-Glycan biosynthesis; Other glycan degradation; Mucin type O-glycan biosynthesis; Various types of N-glycan biosynthesis; Other types of O-glycan biosynthesis; Mannose type O-glycan biosynthesis; Amino sugar and nucleotide sugar metabolism; Neomycin, kanamycin and gentamicin biosynthesis; Glycosaminoglycan degradation; Glycosaminoglycan biosynthesis - chondroitin sulfate / dermatan sulfate; Glycosaminoglycan biosynthesis - keratan sulfate; Glycosaminoglycan biosynthesis - heparan sulfate / heparin; Glycerolipid metabolism; Inositol phosphate metabolism; Glycosylphosphatidylinositol (GPI)-anchor biosynthesis; Glycerophospholipid metabolism; Ether lipid metabolism; Arachidonic acid metabolism; Linoleic acid metabolism; alpha-Linolenic acid metabolism; Sphingolipid metabolism; Glycosphingolipid biosynthesis - lacto and neolacto series; Glycosphingolipid biosynthesis - globo and isoglobo series; Glycosphingolipid biosynthesis - ganglio series; Pyruvate metabolism; Glyoxylate and dicarboxylate metabolism; Propanoate metabolism; Butanoate metabolism; One carbon pool by folate; Thiamine metabolism; Riboflavin metabolism; Vitamin B6 metabolism; Nicotinate and nicotinamide metabolism; Pantothenate and CoA biosynthesis; Biotin metabolism; Lipoic acid metabolism; Folate biosynthesis; Retinol metabolism; Porphyrin metabolism; Terpenoid backbone biosynthesis; Nitrogen metabolism; Sulfur metabolism; Metabolism of xenobiotics by cytochrome P450; Drug metabolism - cytochrome P450; Drug metabolism - other enzymes; Biosynthesis of unsaturated fatty acids
